Pathway: Nitrogen cycle - Mucispirillum schaedleri
KEGG pathway msch01310
Organism: Mucispirillum schaedleri (Prokaryotes > Bacteria > Deferribacterota > Mucispirillum)
Projected from a reference pathway through KEGG orthologs, so not all of it need apply to this organism.
Class: Pathway map

Reactions
- Nitrate => Nitrite. Nitrite + Acceptor + H2O <=> Nitrate + Reduced acceptor (R00798, EC 1.7.99.-). Catalysed by nitrate reductase (cytochrome): napA_1 (N508_000620).
- Nitrate => Nitrite. 2 Ferrocytochrome + Nitrate <=> 2 Ferricytochrome + Nitrite + H2O (R03071, EC 1.9.6.1). Catalysed by nitrate reductase (cytochrome): napA_1.
- Nitrite => Ammonia. Ammonia + 2 H2O + 6 Ferricytochrome c <=> Nitrite + 6 Ferrocytochrome c + 6 H+ (R05712, EC 1.7.2.2). Catalysed by nitrite reductase (cytochrome c-552): nir (N508_000618).
